SRR9221926.asm1 (Gibbons-Lab/2021_microbiome_course_data): Iron uptake and metabolism
Organism: an organism or community that the file does not name
6 reactions and 4 genes.
The model file names no subsystems; reactions are grouped by the subsystem or pathway that their identifiers have in BiGG, VMH, KEGG or MetaCyc, so a group may be only a fragment of its pathway.

reaction | equation | compartment | EC | gene rule | PMID
FE3DCIT2abcpp: Iron transport from ferric dicitrate via ABC system  periplasm | ATP [cytosol] + Fe(III)dicitrate [periplasm] + H2O [cytosol] => ADP [cytosol] + Fe(III)dicitrate [cytosol] + H+ [cytosol] + Phosphate [cytosol] | several | - | k141_623_744 and k141_623_745 and k141_623_746 | -
FE3DCITCH: Ferric dicitrate chelation | 2 Citrate + Iron (Fe3+) <=> Fe(III)dicitrate | cytosol | - | none (spontaneous) | -
FE3PYOVD2tonex: Ferrypioverdine  Pputida specific  Ton dependent transport | Ferrypyoverdine P putida KT2440 specific [extracellular space] + H+ [periplasm] => Ferrypyoverdine P putida KT2440 specific [periplasm] + H+ [cytosol] | several | - | - | -
FE3PYOVDDR2: Ferrypyoverdine  dissociation reduction  Pputida specific | 2 Ferrypyoverdine P putida KT2440 specific + Reduced pyrroloquinoline-quinone <=> 2 Fe2+ + 2 H+ + Pyrroloquinoline-quinone + 2 Pyoverdine P putida specific | periplasm | - | - | -
PYOVD2tex: Pyoverdine export system | ATP [cytosol] + H2O [cytosol] + Pyoverdine P putida specific [periplasm] => ADP [cytosol] + H+ [cytosol] + Phosphate [cytosol] + Pyoverdine P putida specific [extracellular space] | several | - | k141_623_451 | -
FE3PYOVDL2: Ferripyoverdine complex formation  P putida KT2440 specific | Iron (Fe3+) + Pyoverdine P putida specific <=> Ferrypyoverdine P putida KT2440 specific | extracellular space | - | none (spontaneous) | -

Genes: k141_623_744, k141_623_745, k141_623_746, k141_623_451